One subsystem of Skeletal Muscle ['T3(81459)'] (ACabbia/tissueModels-distance), a genome-scale metabolic model of an organism or community that the file does not name: 48 reactions and 18 genes.
The model file names no subsystems; reactions are grouped by the subsystem or pathway that their identifiers have in BiGG, VMH, KEGG or MetaCyc, so a group may be only a fragment of its pathway.

- N,N'-diacetylchitobiosyldiphosphodolichol + GDP-alpha-D-mannose(2-) -> GDP(3-) + H+ + beta-D-mannosyldiacetylchitobiosyldiphosphodolichol in the cytoplasm. GDPmannose:chitobiosyldiphosphodolichol beta-D-mannosyltransferase (uterus), no gene assigned.
- GDP-alpha-D-mannose(2-) + beta-D-mannosyldiacetylchitobiosyldiphosphodolichol -> GDP(3-) + H+ + alpha-D-mannosyl-beta-D-mannosyldiacetylchitobiosyldiphosphodolichol in the cytoplasm. Glycolipid 1,3-alpha-D-mannosyltransferase (uterus), no gene assigned.
- GDP-alpha-D-mannose(2-) + alpha-D-mannosyl-beta-D-mannosyldiacetylchitobiosyldiphosphodolichol -> GDP(3-) + H+ + (alpha-D-mannosyl)2-beta-D-mannosyldiacetylchitobiosyldiphosphodolichol in the cytoplasm. Glycolipid 1,6-alpha-D-mannosyltransferase (uterus), no gene assigned.
- GDP-alpha-D-mannose(2-) + (alpha-D-mannosyl)2-beta-D-mannosyldiacetylchitobiosyldiphosphodolichol -> GDP(3-) + H+ + (alpha-D-mannosyl)(3)-beta-D-mannosyldiacetylchitobiosyldiphosphodolichol in the cytoplasm. Glycolipid 1,2-alpha-D-mannosyltransferase (uterus), no gene assigned.
- GDP-alpha-D-mannose(2-) + (alpha-D-mannosyl)(3)-beta-D-mannosyldiacetylchitobiosyldiphosphodolichol -> GDP(3-) + H+ + (alpha-D-mannosyl)(4)-beta-D-mannosyldiacetylchitobiosyldiphosphodolichol in the cytoplasm. Glycolipid 1,2-alpha-D-mannosyltransferase (uterus), no gene assigned.
- (alpha-D-mannosyl)(4)-beta-D-mannosyldiacetylchitobiosyldiphosphodolichol [cytoplasm] -> (alpha-D-mannosyl)(4)-beta-D-mannosyldiacetylchitobiosyldiphosphodolichol [endoplasmic reticulum]. m4mpdol flippase, no gene assigned.
- dolichyl D-mannosyl phosphate + (alpha-D-mannosyl)(4)-beta-D-mannosyldiacetylchitobiosyldiphosphodolichol -> dolichyl phosphate(2-) + 2 H+ + (alpha-D-mannosyl)(5)-beta-D-mannosyldiacetylchitobiosyldiphosphodolichol in the endoplasmic reticulum. dolichyl-phosphate-mannose-glycolipid alpha-mannosyltransferase (uterus), no gene assigned.
- dolichyl phosphate(2-) [endoplasmic reticulum] -> dolichyl phosphate(2-) [cytoplasm]. dolichol phosphate flippase (uterus), no gene assigned.
- dolichyl phosphate(2-) + GDP-alpha-D-mannose(2-) + H+ -> dolichyl D-mannosyl phosphate + GDP(3-) in the cytoplasm. Dolichyl-phosphate D-mannosyltransferase (uterus), no gene assigned.
- dolichyl D-mannosyl phosphate [cytoplasm] -> dolichyl D-mannosyl phosphate [endoplasmic reticulum]. dolichol-phosphate mannose flippase (liver), no gene assigned.
- dolichyl D-mannosyl phosphate + (alpha-D-mannosyl)(5)-beta-D-mannosyldiacetylchitobiosyldiphosphodolichol -> dolichyl phosphate(2-) + 2 H+ + (alpha-D-mannosyl)(6)-beta-D-mannosyldiacetylchitobiosyldiphosphodolichol in the endoplasmic reticulum. dolichyl-phosphate-mannose-glycolipid alpha-mannosyltransferase (uterus), no gene assigned.
- dolichyl D-mannosyl phosphate + (alpha-D-mannosyl)(6)-beta-D-mannosyldiacetylchitobiosyldiphosphodolichol -> dolichyl phosphate(2-) + 2 H+ + (alpha-D-mannosyl)(7)-beta-D-mannosyldiacetylchitobiosyldiphosphodolichol in the endoplasmic reticulum. dolichyl-phosphate-mannose-glycolipid alpha-mannosyltransferase (uterus), no gene assigned.
- dolichyl D-mannosyl phosphate + (alpha-D-mannosyl)(7)-beta-D-mannosyldiacetylchitobiosyldiphosphodolichol -> dolichyl phosphate(2-) + 2 H+ + (alpha-D-mannosyl)(8)-beta-D-mannosyldiacetylchitobiosyldiphosphodolichol in the endoplasmic reticulum. dolichyl-phosphate-mannose-glycolipid alpha-mannosyltransferase (uterus), no gene assigned.
- dolichyl beta-D-glucosyl phosphate + (alpha-D-mannosyl)(8)-beta-D-mannosyldiacetylchitobiosyldiphosphodolichol -> dolichyl phosphate(2-) + alpha-D-Glucosyl-(alpha-D-mannosyl)8-beta-D-mannosyl-diacetylchitobiosyldiphosphodolichol + 2 H+ in the endoplasmic reticulum. dolichyl-phosphate-glucose-glycolipid alpha-glucosyltransferase (uterus), no gene assigned.
- dolichyl beta-D-glucosyl phosphate + alpha-D-Glucosyl-(alpha-D-mannosyl)8-beta-D-mannosyl-diacetylchitobiosyldiphosphodolichol -> dolichyl phosphate(2-) + (alpha-D-Glucosyl)2-(alpha-D-mannosyl)8-beta-D-mannosyl-diacetylchitobiosyldiphosphodolichol + 2 H+ in the endoplasmic reticulum. dolichyl-phosphate-glucose-glycolipid alpha-glucosyltransferase (uterus), no gene assigned.
- dolichyl beta-D-glucosyl phosphate + (alpha-D-Glucosyl)2-(alpha-D-mannosyl)8-beta-D-mannosyl-diacetylchitobiosyldiphosphodolichol -> dolichyl phosphate(2-) + (alpha-D-Glucosyl)3-(alpha-D-mannosyl)8-beta-D-mannosyl-diacetylchitobiosyldiphosphodolichol + 2 H+ in the endoplasmic reticulum. dolichyl-phosphate-glucose-glycolipid alpha-glucosyltransferase (uterus), no gene assigned.
- protein-linked asparagine residue (N-glycosylation site) + (alpha-D-Glucosyl)3-(alpha-D-mannosyl)8-beta-D-mannosyl-diacetylchitobiosyldiphosphodolichol -> dolichyl diphosphate + (alpha-D-Glucosyl)3-(alpha-D-mannosyl)8-beta-D-mannosyl-diacetylchitobiosyl-L-asparagine (protein) in the endoplasmic reticulum. Dolichyl-diphosphooligosaccharide:protein-L-asparagine oligopolysaccharidotransferase (uterus), no gene assigned.
- dolichyl diphosphate + H2O -> dolichyl phosphate(2-) + 4 H+ + phosphate in the endoplasmic reticulum. Dolichyl-diphosphate phosphohydrolase, human (uterus), no gene assigned.
- (alpha-D-Glucosyl)3-(alpha-D-mannosyl)8-beta-D-mannosyl-diacetylchitobiosyl-L-asparagine (protein) + H2O -> (alpha-D-Glucosyl)2-(alpha-D-mannosyl)8-beta-D-mannosyl-diacetylchitobiosyl-L-asparagine (protein) + D-glucopyranose in the endoplasmic reticulum. mannosyl-oligosaccharide glucosidase, endoplasmic reticulum, encoded by HGNC:24862.
- (alpha-D-Glucosyl)2-(alpha-D-mannosyl)8-beta-D-mannosyl-diacetylchitobiosyl-L-asparagine (protein) + H2O -> (alpha-D-Glucosyl)-(alpha-D-mannosyl)8-beta-D-mannosyl-diacetylchitobiosyl-L-asparagine (protein) + D-glucopyranose in the endoplasmic reticulum. mannosyl-oligosaccharide glucosidase, endoplasmic reticulum, encoded by HGNC:4138 and HGNC:941.
- (alpha-D-Glucosyl)-(alpha-D-mannosyl)8-beta-D-mannosyl-diacetylchitobiosyl-L-asparagine (protein) + H2O -> D-glucopyranose + (alpha-D-mannosyl)8-beta-D-mannosyl-diacetylchitobiosyl-L-asparagine (protein) in the endoplasmic reticulum. mannosyl-oligosaccharide glucosidase, endoplasmic reticulum, encoded by HGNC:4138 and HGNC:941.
- H2O + (alpha-D-mannosyl)8-beta-D-mannosyl-diacetylchitobiosyl-L-asparagine (protein) -> (alpha-D-mannosyl)7-beta-D-mannosyl-diacetylchitobiosyl-L-asparagine, isoform B (protein) + D-mannose in the endoplasmic reticulum. mannosyl-oligosaccharide 1,2-alpha-mannosidase, endoplasmic reticulum, encoded by HGNC:6823.
- (alpha-D-mannosyl)7-beta-D-mannosyl-diacetylchitobiosyl-L-asparagine, isoform B (protein) [endoplasmic reticulum] -> (alpha-D-mannosyl)7-beta-D-mannosyl-diacetylchitobiosyl-L-asparagine, isoform B (protein) [Golgi apparatus]. m7masnB transport from endoplasmic reticulum to Golgi apparatus, no gene assigned.
- H2O + (alpha-D-mannosyl)7-beta-D-mannosyl-diacetylchitobiosyl-L-asparagine, isoform B (protein) -> (alpha-D-mannosyl)6-beta-D-mannosyl-diacetylchitobiosyl-L-asparagine (protein) + D-mannose in the Golgi apparatus. mannosyl-oligosaccharide 1,2-alpha-mannosidase, Golgi apparatus, encoded by HGNC:19080 or HGNC:6821 or HGNC:6822.
- H2O + (alpha-D-mannosyl)6-beta-D-mannosyl-diacetylchitobiosyl-L-asparagine (protein) -> (alpha-D-mannosyl)5-beta-D-mannosyl-diacetylchitobiosyl-L-asparagine (protein) + D-mannose in the Golgi apparatus. mannosyl-oligosaccharide 1,2-alpha-mannosidase, Golgi apparatus, encoded by HGNC:19080 or HGNC:6821 or HGNC:6822.
- H2O + (alpha-D-mannosyl)5-beta-D-mannosyl-diacetylchitobiosyl-L-asparagine (protein) -> (alpha-D-mannosyl)4-beta-D-mannosyl-diacetylchitobiosyl-L-asparagine (protein) + D-mannose in the Golgi apparatus. mannosyl-oligosaccharide 1,2-alpha-mannosidase, Golgi apparatus, encoded by HGNC:19080 or HGNC:6821 or HGNC:6822.
- (alpha-D-mannosyl)4-beta-D-mannosyl-diacetylchitobiosyl-L-asparagine (protein) + UDP-N-acetyl-alpha-D-glucosamine(2-) -> H+ + (N-acetyl-D-glucosaminyl-(alpha-D-mannosyl)4-beta-D-mannosyl-diacetylchitobiosyl)-L-asparagine (protein) + UDP(3-) in the Golgi apparatus. alpha-1,3-mannosyl-glycoprotein 2-beta-N-acetylglucosaminyltransferase, encoded by HGNC:7044.
- 2 H2O + (N-acetyl-D-glucosaminyl-(alpha-D-mannosyl)4-beta-D-mannosyl-diacetylchitobiosyl)-L-asparagine (protein) -> 2 D-mannose + (N-acetyl-D-glucosaminyl-(alpha-D-mannosyl)2-beta-D-mannosyl-diacetylchitobiosyl)-L-asparagine (protein) in the Golgi apparatus. mannosyl-oligosaccharide 1,3-1,6-alpha-mannosidase, encoded by HGNC:6824 or HGNC:6825.
- (N-acetyl-D-glucosaminyl-(alpha-D-mannosyl)2-beta-D-mannosyl-diacetylchitobiosyl)-L-asparagine (protein) + UDP-N-acetyl-alpha-D-glucosamine(2-) -> H+ + ((N-acetyl-D-glucosaminyl)2-(alpha-D-mannosyl)2-beta-D-mannosyl-diacetylchitobiosyl)-L-asparagine (protein) + UDP(3-) in the Golgi apparatus. alpha-1,6-mannosyl-glycoprotein 2-beta-N-acetylglucosaminyltransferase, encoded by HGNC:7045.
- GDP-L-fucose(2-) + H2O + ((N-acetyl-D-glucosaminyl)2-(alpha-D-mannosyl)2-beta-D-mannosyl-diacetylchitobiosyl)-L-asparagine (protein) -> N(4)-{N-acetyl-beta-D-glucosaminyl-(1->2)-alpha-D-mannosyl-(1->3)-[N-acetyl-beta-D-glucosaminyl-(1->2)-alpha-D-mannosyl-(1->6)]-beta-D-mannosyl-(1->4)-N-acetyl-beta-D-glucosaminyl-(1->4)-[alpha-L-fucosyl-(1->6)]-N-acetyl-beta-D-glucosaminyl}-L-asparagine + GDP(3-) + H+ in the Golgi apparatus. glycoprotein 6-alpha-L-fucosyltransferase, encoded by HGNC:4019.
- N(4)-{N-acetyl-beta-D-glucosaminyl-(1->2)-alpha-D-mannosyl-(1->3)-[N-acetyl-beta-D-glucosaminyl-(1->2)-alpha-D-mannosyl-(1->6)]-beta-D-mannosyl-(1->4)-N-acetyl-beta-D-glucosaminyl-(1->4)-[alpha-L-fucosyl-(1->6)]-N-acetyl-beta-D-glucosaminyl}-L-asparagine + 2 UDP-D-galactose(2-) -> H2O + 2 H+ + {[galactosyl-(1,4)-N-Acetyl-glucosaminyl-(1,2)-mannosyl-(1,3)-],[N-acetyl-glucosaminyl-(1,2)-mannosyl-(1,6)-]mannosyl-(1,4)-N-acetyl-glucosaminyl-(1,4)-[fucosyl-(1,6)]-N-acetyl-glucosaminyl}asparagine + 2 UDP(3-) in the Golgi apparatus. beta-N-acetylglucosaminylglycopeptide beta-1,4-galactosyltransferase, encoded by HGNC:924 or HGNC:925 or HGNC:926 or HGNC:928.
- 2 CMP-N-acetyl-beta-neuraminate(2-) + {[galactosyl-(1,4)-N-Acetyl-glucosaminyl-(1,2)-mannosyl-(1,3)-],[N-acetyl-glucosaminyl-(1,2)-mannosyl-(1,6)-]mannosyl-(1,4)-N-acetyl-glucosaminyl-(1,4)-[fucosyl-(1,6)]-N-acetyl-glucosaminyl}asparagine -> 2 CMP(2-) + 2 H+ + PA6 in the Golgi apparatus. beta-galactoside alpha-2,6-sialyltransferase, encoded by HGNC:10860.
- ((N-acetyl-D-glucosaminyl)2-(alpha-D-mannosyl)2-beta-D-mannosyl-diacetylchitobiosyl)-L-asparagine (protein) + UDP-N-acetyl-alpha-D-glucosamine(2-) -> H+ + N-Acetyl-beta-D-glucosaminyl-1,2-alpha-D-mannosyl-1,3-(N-acetyl-beta-D-glucosaminyl-1,2-alpha-D-mannosyl-1,6)-(N-acetyl-beta-D-glucosaminyl-1,4)-beta-D-mannosyl-1,4-N-acetyl-beta-D-glucosaminyl-R + UDP(3-) in the Golgi apparatus. beta-1,4-mannosyl-glycoprotein 4-beta-N-acetylglucosaminyltransferase, encoded by HGNC:7046.
- H2O + (alpha-D-mannosyl)7-beta-D-mannosyl-diacetylchitobiosyl-L-asparagine, isoform B (protein) -> (alpha-D-mannosyl)6-beta-D-mannosyl-diacetylchitobiosyl-L-asparagine (protein) + D-mannose in the Golgi apparatus. mannosyl-oligosaccharide 1,2-alpha-mannosidase, Golgi apparatus, encoded by HGNC:19080 or HGNC:6821 or HGNC:6822.
- H2O + (alpha-D-mannosyl)6-beta-D-mannosyl-diacetylchitobiosyl-L-asparagine (protein) -> (alpha-D-mannosyl)5-beta-D-mannosyl-diacetylchitobiosyl-L-asparagine (protein) + D-mannose in the Golgi apparatus. mannosyl-oligosaccharide 1,2-alpha-mannosidase, Golgi apparatus, encoded by HGNC:19080 or HGNC:6821 or HGNC:6822.
- H2O + (alpha-D-mannosyl)5-beta-D-mannosyl-diacetylchitobiosyl-L-asparagine (protein) -> (alpha-D-mannosyl)4-beta-D-mannosyl-diacetylchitobiosyl-L-asparagine (protein) + D-mannose in the Golgi apparatus. mannosyl-oligosaccharide 1,2-alpha-mannosidase, Golgi apparatus, encoded by HGNC:19080 or HGNC:6821 or HGNC:6822.
- (alpha-D-mannosyl)8-beta-D-mannosyl-diacetylchitobiosyl-L-asparagine (protein) [endoplasmic reticulum] -> (alpha-D-mannosyl)8-beta-D-mannosyl-diacetylchitobiosyl-L-asparagine (protein) [Golgi apparatus]. m8masn transport from ER to Golgi apparatus, no gene assigned.
- H2O + (alpha-D-mannosyl)8-beta-D-mannosyl-diacetylchitobiosyl-L-asparagine (protein) -> (alpha-D-mannosyl)7-beta-D-mannosyl-diacetylchitobiosyl-L-asparagine, isoform A (protein) + D-mannose in the Golgi apparatus. mannosyl-oligosaccharide 1,2-alpha-mannosidase, Golgi apparatus, encoded by HGNC:19080 or HGNC:6821 or HGNC:6822.
- H2O + (alpha-D-mannosyl)7-beta-D-mannosyl-diacetylchitobiosyl-L-asparagine, isoform A (protein) -> (alpha-D-mannosyl)6-beta-D-mannosyl-diacetylchitobiosyl-L-asparagine (protein) + D-mannose in the Golgi apparatus. mannosyl-oligosaccharide 1,2-alpha-mannosidase, Golgi apparatus, encoded by HGNC:19080.
- H2O + (alpha-D-mannosyl)6-beta-D-mannosyl-diacetylchitobiosyl-L-asparagine (protein) -> (alpha-D-mannosyl)5-beta-D-mannosyl-diacetylchitobiosyl-L-asparagine (protein) + D-mannose in the Golgi apparatus. mannosyl-oligosaccharide 1,2-alpha-mannosidase, Golgi apparatus, encoded by HGNC:19080.
- H2O + (alpha-D-mannosyl)5-beta-D-mannosyl-diacetylchitobiosyl-L-asparagine (protein) -> (alpha-D-mannosyl)4-beta-D-mannosyl-diacetylchitobiosyl-L-asparagine (protein) + D-mannose in the Golgi apparatus. mannosyl-oligosaccharide 1,2-alpha-mannosidase, Golgi apparatus, encoded by HGNC:19080 or HGNC:6821 or HGNC:6822.
- H2O + (alpha-D-mannosyl)8-beta-D-mannosyl-diacetylchitobiosyl-L-asparagine (protein) -> (alpha-D-mannosyl)7-beta-D-mannosyl-diacetylchitobiosyl-L-asparagine, isoform C (protein) + D-mannose in the Golgi apparatus. mannosyl-oligosaccharide 1,2-alpha-mannosidase, Golgi apparatus, encoded by HGNC:19080 or HGNC:6821 or HGNC:6822.
- H2O + (alpha-D-mannosyl)7-beta-D-mannosyl-diacetylchitobiosyl-L-asparagine, isoform C (protein) -> (alpha-D-mannosyl)6-beta-D-mannosyl-diacetylchitobiosyl-L-asparagine (protein) + D-mannose in the Golgi apparatus. mannosyl-oligosaccharide 1,2-alpha-mannosidase, Golgi apparatus, encoded by HGNC:19080 or HGNC:6821 or HGNC:6822.
- H2O + (alpha-D-mannosyl)6-beta-D-mannosyl-diacetylchitobiosyl-L-asparagine (protein) -> (alpha-D-mannosyl)5-beta-D-mannosyl-diacetylchitobiosyl-L-asparagine (protein) + D-mannose in the Golgi apparatus. mannosyl-oligosaccharide 1,2-alpha-mannosidase, Golgi apparatus, encoded by HGNC:19080 or HGNC:6821 or HGNC:6822.
- dolichyl phosphate(2-) + 2 H+ + UDP-N-acetyl-alpha-D-glucosamine(2-) -> N-acetyl-D-glucosaminyldiphosphodolichol + UMP(2-) in the cytoplasm. UDP-GlcNAc:dolichol-phosphate GlcNAc phosphotransferase (uterus), no gene assigned.
- N-acetyl-D-glucosaminyldiphosphodolichol + UDP-N-acetyl-alpha-D-glucosamine(2-) -> N,N'-diacetylchitobiosyldiphosphodolichol + H+ + UDP(3-) in the cytoplasm. UDP-GlcNAc:N-acetyl-D-glucosaminyl diphosphodolichol N-acetyl-D-glucosaminyltransferase (uterus), no gene assigned.
- dolichyl phosphate(2-) + H+ + UDP-D-glucose(2-) -> dolichyl beta-D-glucosyl phosphate + UDP(3-) in the cytoplasm. UDPglucose:dolichyl-phosphate beta-D-glucosyltransferase (uterus), no gene assigned.
- dolichyl beta-D-glucosyl phosphate [cytoplasm] -> dolichyl beta-D-glucosyl phosphate [endoplasmic reticulum]. Dolichyl beta-D-glucosyl phosphate flippase (liver), no gene assigned.

Genes: HGNC:4019, HGNC:924, HGNC:925, HGNC:926, HGNC:928, HGNC:6824, HGNC:6825, HGNC:7044, HGNC:7046, HGNC:7045, HGNC:24862, HGNC:4138, HGNC:941, HGNC:19080, HGNC:6821, HGNC:6822, HGNC:6823, HGNC:10860

Subsystem: N-Glycan biosynthesis